Purine and Pyrimidine Biosynthesis in an organism or community that the file does not name
Subsystem of E. coli iJR904 (bioasp/meneco-pp), a genome-scale metabolic model of an organism or community that the file does not name. It holds 16 reactions.
The model file names no subsystems; reactions are grouped by the subsystem or pathway that their identifiers have in BiGG, VMH, KEGG or MetaCyc, so a group may be only a fragment of its pathway.

1. Phosphoribosylaminoimidazole carboxylase, EC 6.3.4.18
   5-amino-1-(5-phospho-D-ribosyl)imidazole + ATP C10H12N5O13P3 + Bicarbonate => ADP C10H12N5O10P2 + H+ + Phosphate + 5-phosphoribosyl-5-carboxyaminoimidazole  (cytosol)

2. Aspartate carbamoyltransferase, EC 2.1.3.2
   asp-L + Carbamoyl phosphate => H+ + Phosphate + N-Carbamoyl-L-aspartate  (cytosol)

3. CTP synthase (glutamine), EC 6.3.4.2
   ATP C10H12N5O13P3 + gln-L + H2O + UTP C9H11N2O15P3 => ADP C10H12N5O10P2 + 2 H+ + glu-L + CTP C9H12N3O14P3 + Phosphate  (cytosol)

4. Dihydroorotic acid (menaquinone-8)
   (S)-Dihydroorotate + Menaquinone 8 => Menaquinol 8 + Orotate C5H3N2O4  (cytosol)

5. Orotate phosphoribosyltransferase, EC 2.4.2.10
   Orotidine 5'-phosphate + Diphosphate <=> Orotate C5H3N2O4 + 5-Phospho-alpha-D-ribose 1-diphosphate  (cytosol)

6. Glutamine phosphoribosyldiphosphate amidotransferase, EC 2.4.2.14
   gln-L + H2O + 5-Phospho-alpha-D-ribose 1-diphosphate => glu-L + Diphosphate + 5-Phospho-beta-D-ribosylamine  (cytosol)

7. Phosphoribosylglycinamide synthase, EC 6.3.4.13
   ATP C10H12N5O13P3 + Glycine + 5-Phospho-beta-D-ribosylamine <=> ADP C10H12N5O10P2 + H+ + N1-(5-Phospho-D-ribosyl)glycinamide + Phosphate  (cytosol)

8. Phosphoribosylglycinamide formyltransferase, EC 2.1.2.2
   10-Formyltetrahydrofolate + N1-(5-Phospho-D-ribosyl)glycinamide <=> N2-Formyl-N1-(5-phospho-D-ribosyl)glycinamide + H+ + 5,6,7,8-Tetrahydrofolate  (cytosol)

9. GAR transformylase-T, EC 2.1.2, 2.1.2.-
   ATP C10H12N5O13P3 + Formate + N1-(5-Phospho-D-ribosyl)glycinamide => N2-Formyl-N1-(5-phospho-D-ribosyl)glycinamide + ADP C10H12N5O10P2 + H+ + Phosphate  (cytosol)

10. GMP reductase, EC 1.7.1.7
   GMP C10H12N5O8P + 2 H+ + NADPH => IMP C10H11N4O8P + NADP+ + Ammonium  (cytosol)

11. Adenylosuccinate synthase, EC 6.3.4.4
   asp-L + GTP C10H12N5O14P3 + IMP C10H11N4O8P => 2 H+ + Phosphate + N6-(1,2-Dicarboxyethyl)-AMP + GDP C10H12N5O11P2  (cytosol)

12. Adenylsuccinate lyase, EC 4.3.2.2
   N6-(1,2-Dicarboxyethyl)-AMP <=> Fumarate + AMP C10H12N5O7P  (cytosol)

13. Adenylosuccinate lyase, EC 4.3.2.2
   (S)-2-[5-Amino-1-(5-phospho-D-ribosyl)imidazole-4-carboxamido]succinate <=> 5-Amino-1-(5-Phospho-D-ribosyl)imidazole-4-carboxamide + Fumarate  (cytosol)

14. IMP cyclohydrolase, EC 2.1.2.3, 3.5.4.10
   H2O + IMP C10H11N4O8P <=> 5-Formamido-1-(5-phospho-D-ribosyl)imidazole-4-carboxamide  (cytosol)

15. Orotidine-5'-phosphate decarboxylase, EC 4.1.1.23
   H+ + Orotidine 5'-phosphate => CO2 + UMP C9H11N2O9P  (cytosol)

16. Phosphoribosylaminoimidazolesuccinocarboxamide synthase, EC 6.3.2.6
   5-amino-1-(5-phospho-D-ribosyl)imidazole-4-carboxylate + asp-L + ATP C10H12N5O13P3 => ADP C10H12N5O10P2 + H+ + Phosphate + (S)-2-[5-Amino-1-(5-phospho-D-ribosyl)imidazole-4-carboxamido]succinate  (cytosol)